Pyrimidine metabolism in Erythranthe guttata
Subsystem of Erythranthe_guttata_SEED_model (dengxiao01/model_contorl), a genome-scale metabolic model of Erythranthe guttata. It holds 59 reactions and 20 genes.
The model file names no subsystems; reactions are grouped by the subsystem or pathway that their identifiers have in BiGG, VMH, KEGG or MetaCyc, so a group may be only a fragment of its pathway.

- H2O + UDP -> Phosphate + 2 H+ + UMP in the cytosol_0. UDP phosphohydrolase (EC 3.6.1.5, 3.6.1.6), encoded by Migut.G01309.1.
- ATP + H+ + UMP <-> ADP + UDP in the cytosol_0. ATP UMP phosphotransferase (EC 2.7.4.14, 2.7.4.22, 2.7.4.4), encoded by Migut.N01708.1.
- H2O + UMP <-> Phosphate + Uridine in the cytosol_0. Uridine 5'-monophosphate phosphohydrolase (EC 3.1.3.5), encoded by Migut.N00180.1.
- H2O + Uridine <-> Uracil + beta-D-Ribofuranose in the cytosol_0. Uridine ribohydrolase (EC 3.2.2.3), encoded by Migut.J01058.1.
- H2O + UDP -> Phosphate + 2 H+ + UMP in the Golgi_0. UDP phosphohydrolase g0 (EC 3.6.1.5, 3.6.1.6), encoded by Migut.G01309.1.
- ATP + UDP <-> ADP + UTP in the cytosol_0. ATP UDP phosphotransferase (EC 2.7.4.6), encoded by Migut.B01516.1 or Migut.N01731.1 or Migut.A00637.1.
- H2O + UTP -> Phosphate + UDP + H+ in the cytosol_0. UTP phosphohydrolase (EC 3.6.1.15, 3.6.1.39, 3.6.1.5), encoded by Migut.G01309.1.
- H2O + ATP + L-Glutamine + UTP -> ADP + Phosphate + L-Glutamate + CTP + 2 H+ in the cytosol_0. UTP L glutamine amido ligase ADP forming (EC 6.3.4.2), encoded by Migut.M02038.1.
- H2O + CTP -> Phosphate + H+ + CDP in the cytosol_0. CTP phosphohydrolase (EC 3.6.1.15, 3.6.1.5), encoded by Migut.G01309.1.
- ATP + CMP + H+ <-> ADP + CDP in the cytosol_0. ATP:CMP phosphotransferase (EC 2.7.4.14, 2.7.4.25), encoded by Migut.N01708.1.
- H2O + CDP -> Phosphate + CMP + 2 H+ in the cytosol_0. CDP phosphohydrolase (EC 3.6.1.5, 3.6.1.6), encoded by Migut.G01309.1.
- ATP + CDP <-> ADP + CTP in the cytosol_0. ATP CDP phosphotransferase (EC 2.7.4.6), encoded by Migut.B01516.1 or Migut.N01731.1 or Migut.A00637.1.
- ATP + UDP <-> ADP + UTP in the stroma_0. ATP UDP phosphotransferase d0 (EC 2.7.4.6), encoded by Migut.B01516.1 or Migut.N01731.1 or Migut.A00637.1.
- ATP + UDP <-> ADP + UTP in the mitochondria_0. ATP UDP phosphotransferase m0 (EC 2.7.4.6), encoded by Migut.B01516.1 or Migut.N01731.1 or Migut.A00637.1.
- ATP + UDP <-> ADP + UTP in the nucleus_0. ATP UDP phosphotransferase n0 (EC 2.7.4.6), encoded by Migut.B01516.1 or Migut.N01731.1 or Migut.A00637.1.
- ATP + UDP <-> ADP + UTP in the peroxisome_0. ATP UDP phosphotransferase x0 (EC 2.7.4.6), encoded by Migut.B01516.1 or Migut.N01731.1 or Migut.A00637.1.
- H2O + UTP -> Phosphate + UDP + H+ in the Golgi_0. UTP phosphohydrolase g0 (EC 3.6.1.15, 3.6.1.39, 3.6.1.5), encoded by Migut.G01309.1.
- H2O + CMP <-> Phosphate + Cytidine in the cytosol_0. Cytidine-5'-monophosphate phosphohydrolase (EC 3.1.3.5, 3.1.3.91), encoded by Migut.N00180.1.
- H2O + CTP -> Phosphate + H+ + CDP in the Golgi_0. CTP phosphohydrolase g0 (EC 3.6.1.15, 3.6.1.5), encoded by Migut.G01309.1.
- H2O + CDP -> Phosphate + CMP + 2 H+ in the Golgi_0. CDP phosphohydrolase g0 (EC 3.6.1.5, 3.6.1.6), encoded by Migut.G01309.1.
- ATP + CDP <-> ADP + CTP in the stroma_0. ATP CDP phosphotransferase d0 (EC 2.7.4.6), encoded by Migut.B01516.1 or Migut.N01731.1 or Migut.A00637.1.
- ATP + CDP <-> ADP + CTP in the mitochondria_0. ATP CDP phosphotransferase m0 (EC 2.7.4.6), encoded by Migut.B01516.1 or Migut.N01731.1 or Migut.A00637.1.
- ATP + CDP <-> ADP + CTP in the nucleus_0. ATP CDP phosphotransferase n0 (EC 2.7.4.6), encoded by Migut.B01516.1 or Migut.N01731.1 or Migut.A00637.1.
- ATP + CDP <-> ADP + CTP in the peroxisome_0. ATP CDP phosphotransferase x0 (EC 2.7.4.6), encoded by Migut.B01516.1 or Migut.N01731.1 or Migut.A00637.1.
- H2O + 2 ATP + L-Glutamine + H2CO3 -> 2 ADP + Phosphate + L-Glutamate + 2 H+ + Carbamoylphosphate in the stroma_0. hydrogen carbonate L glutamine amido ligase ADP forming carbamate phosphorylating d0 (EC 6.3.5.5), encoded by Migut.N03234.1 or Migut.H01123.1.
- L-Aspartate + Carbamoylphosphate <-> Phosphate + H+ + N-Carbamoyl-L-aspartate in the stroma_0. Carbamoyl-phosphate:L-aspartate carbamoyltransferase (EC 2.1.3.2), encoded by Migut.H01801.1.
- H2O + S-Dihydroorotate <-> H+ + N-Carbamoyl-L-aspartate in the stroma_0. (S)-Dihydroorotate amidohydrolase (EC 3.5.2.3), encoded by Migut.D02068.1.
- NADP + Hydrouracil <-> NADPH + H+ + Uracil in the stroma_0. 5,6-Dihydrouracil:NADP+ oxidoreductase (EC 1.3.1.2), encoded by Migut.D01219.1.
- Uracil + PRPP -> PPi + H+ + UMP in the stroma_0. UMP diphosphate phospho alpha D ribosyltransferase d0 (EC 2.4.2.9), encoded by Migut.J00280.1.
- H2O + H+ + dCMP -> NH3 + dUMP in the cytosol_0. dCMP aminohydrolase (EC 3.5.4.12), encoded by unknown gene.
- 5-10-Methylenetetrahydrofolate + dUMP -> dTMP + Dihydrofolate in the cytosol_0. 5,10-Methylenetetrahydrofolate:dUMP C-methyltransferase (EC 2.1.1.45), encoded by Migut.N00482.1.
- ATP + H+ + dTMP <-> ADP + dTDP in the cytosol_0. ATP:dTMP phosphotransferase (EC 2.7.4.12, 2.7.4.13, 2.7.4.9), encoded by unknown gene.
- H2O + dTDP -> Phosphate + 2 H+ + dTMP in the cytosol_0. dTDP phosphohydrolase (EC 3.6.1.5, 3.6.1.6), encoded by Migut.G01309.1.
- ATP + dTDP <-> ADP + TTP in the cytosol_0. ATP dTDP phosphotransferase (EC 2.7.4.6), encoded by Migut.B01516.1 or Migut.N01731.1 or Migut.A00637.1.
- H2O + TTP -> Phosphate + H+ + dTDP in the cytosol_0. dTTP nucleotidohydrolase (EC 3.6.1.15, 3.6.1.39, 3.6.1.5), encoded by Migut.G01309.1.
- PRPP + Orotate -> PPi + H+ + Orotidylic acid in the cytosol_0. Orotidine 5 phosphate diphosphate phospho alpha D ribosyl transferase (EC 2.4.2.10), encoded by Migut.N01834.1 or Migut.B01220.1 or Migut.O00503.1.
- H+ + Orotidylic acid -> CO2 + UMP in the cytosol_0. orotidine 5 phosphate carboxy lyase UMP forming (EC 4.1.1.23), encoded by Migut.N01834.1 or Migut.B01220.1 or Migut.O00503.1.
- H2O + S-Dihydroorotate <-> H+ + N-Carbamoyl-L-aspartate in the cytosol_0. (S)-Dihydroorotate amidohydrolase (EC 3.5.2.3), encoded by Migut.D02068.1.
- ATP + dTDP <-> ADP + TTP in the stroma_0. ATP dTDP phosphotransferase d0 (EC 2.7.4.6), encoded by Migut.B01516.1 or Migut.N01731.1 or Migut.A00637.1.
- ATP + dTDP <-> ADP + TTP in the nucleus_0. ATP dTDP phosphotransferase n0 (EC 2.7.4.6), encoded by Migut.B01516.1 or Migut.N01731.1 or Migut.A00637.1.
- ATP + dTDP <-> ADP + TTP in the peroxisome_0. ATP dTDP phosphotransferase x0 (EC 2.7.4.6), encoded by Migut.B01516.1 or Migut.N01731.1 or Migut.A00637.1.
- ATP + H+ + dTMP <-> ADP + dTDP in the mitochondria_0. ATP:dTMP phosphotransferase (EC 2.7.4.12, 2.7.4.13, 2.7.4.9), encoded by unknown gene.
- ATP + dTDP <-> ADP + TTP in the mitochondria_0. ATP dTDP phosphotransferase m0 (EC 2.7.4.6), encoded by Migut.B01516.1 or Migut.N01731.1 or Migut.A00637.1.
- H2O + TTP -> Phosphate + H+ + dTDP in the Golgi_0. dTTP nucleotidohydrolase (EC 3.6.1.15, 3.6.1.39, 3.6.1.5), encoded by Migut.G01309.1.
- H2O + dTDP -> Phosphate + 2 H+ + dTMP in the Golgi_0. dTDP phosphohydrolase g0 (EC 3.6.1.5, 3.6.1.6), encoded by Migut.G01309.1.
- H2O + Hydrouracil -> H+ + 3-Ureidopropanoate in the cytosol_0. 5,6-Dihydrouracil amidohydrolase (EC 3.5.2.2), encoded by Migut.D00673.1.
- H2O + 2 H+ + 3-Ureidopropanoate -> CO2 + NH3 + beta-Alanine in the cytosol_0. N-Carbamoyl-beta-alanine amidohydrolase (EC 3.5.1.6), encoded by Migut.B00548.1.
- H2O + Hydrouracil -> H+ + 3-Ureidopropanoate in the endoplasmic_Reticulum_0. 5,6-Dihydrouracil amidohydrolase (EC 3.5.2.2), encoded by Migut.D00673.1.
- ATP + dCDP <-> ADP + dCTP in the cytosol_0. ATP dCDP phosphotransferase (EC 2.7.4.6), encoded by Migut.B01516.1 or Migut.N01731.1 or Migut.A00637.1.
- ATP + dCDP <-> ADP + dCTP in the stroma_0. ATP dCDP phosphotransferase d0 (EC 2.7.4.6), encoded by Migut.B01516.1 or Migut.N01731.1 or Migut.A00637.1.
- ATP + dCDP <-> ADP + dCTP in the mitochondria_0. ATP dCDP phosphotransferase m0 (EC 2.7.4.6), encoded by Migut.B01516.1 or Migut.N01731.1 or Migut.A00637.1.
- ATP + dCDP <-> ADP + dCTP in the nucleus_0. ATP dCDP phosphotransferase n0 (EC 2.7.4.6), encoded by Migut.B01516.1 or Migut.N01731.1 or Migut.A00637.1.
- ATP + dCDP <-> ADP + dCTP in the peroxisome_0. ATP dCDP phosphotransferase x0 (EC 2.7.4.6), encoded by Migut.B01516.1 or Migut.N01731.1 or Migut.A00637.1.
- ATP + dUDP <-> ADP + dUTP in the cytosol_0. ATP dUDP phosphotransferase (EC 2.7.4.6), encoded by Migut.B01516.1 or Migut.N01731.1 or Migut.A00637.1.
- H2O + dUTP -> PPi + 2 H+ + dUMP in the cytosol_0. dUTP nucleotidohydrolase (EC 3.6.1.19, 3.6.1.23), encoded by unknown gene.
- ATP + dUDP <-> ADP + dUTP in the stroma_0. ATP dUDP phosphotransferase d0 (EC 2.7.4.6), encoded by Migut.B01516.1 or Migut.N01731.1 or Migut.A00637.1.
- ATP + dUDP <-> ADP + dUTP in the mitochondria_0. ATP dUDP phosphotransferase m0 (EC 2.7.4.6), encoded by Migut.B01516.1 or Migut.N01731.1 or Migut.A00637.1.
- ATP + dUDP <-> ADP + dUTP in the nucleus_0. ATP dUDP phosphotransferase n0 (EC 2.7.4.6), encoded by Migut.B01516.1 or Migut.N01731.1 or Migut.A00637.1.
- ATP + dUDP <-> ADP + dUTP in the peroxisome_0. ATP dUDP phosphotransferase x0 (EC 2.7.4.6), encoded by Migut.B01516.1 or Migut.N01731.1 or Migut.A00637.1.

Genes: Migut.G01309.1, Migut.B01516.1, Migut.N01731.1, Migut.A00637.1, Migut.N01708.1, Migut.N00180.1, Migut.M02038.1, Migut.N03234.1, Migut.H01123.1, Migut.B00548.1, Migut.N01834.1, Migut.B01220.1, Migut.O00503.1, Migut.J00280.1, Migut.D01219.1, Migut.H01801.1, Migut.D02068.1, Migut.N00482.1, Migut.D00673.1, Migut.J01058.1